Pathway: Carbon metabolism - Geothrix sp. L227-G1
KEGG pathway get01200
Organism: Geothrix sp. L227-G1 (Prokaryotes > Bacteria > Acidobacteriota > Geothrix)
Derived from the reference map by orthology, which does not show that the pathway is active here.
Only part of this genome's gene assignments is listed here.
Class: Pathway map

Glycolysis (Embden-Meyerhof pathway), glucose => pyruvate (module M00001, complete in this genome)
1) alpha-D-Glucose => alpha-D-Glucose 6-phosphate. Reaction R01786 or R02189 or R09085.
2) alpha-D-Glucose 6-phosphate <=> D-Fructose 6-phosphate. Reaction R13199.
3) D-Fructose 6-phosphate => D-Fructose 1,6-bisphosphate. ATP + D-Fructose 6-phosphate <=> ADP + D-Fructose 1,6-bisphosphate (R00756, EC 2.7.1.11). Catalysed by 6-phosphofructokinase 1: pfkA (QOZ81_000471); ATP-dependent phosphofructokinase / diphosphate-dependent phosphofructokinase: QOZ81_001354.
4) D-Fructose 1,6-bisphosphate <=> Glycerone phosphate + D-Glyceraldehyde 3-phosphate (R01068, EC 4.1.2.13). Catalysed by fructose-bisphosphate aldolase, class II: fbaA (QOZ81_003019).
5) Glycerone phosphate <=> D-Glyceraldehyde 3-phosphate. D-Glyceraldehyde 3-phosphate <=> Glycerone phosphate (R01015, EC 5.3.1.1). Catalysed by triosephosphate isomerase (TIM): tpiA (QOZ81_002124).
6) D-Glyceraldehyde 3-phosphate <=> 3-Phospho-D-glyceroyl phosphate. D-Glyceraldehyde 3-phosphate + Orthophosphate + NAD+ <=> 3-Phospho-D-glyceroyl phosphate + NADH + H+ (R01061, EC 1.2.1.12). Catalysed by glyceraldehyde 3-phosphate dehydrogenase (phosphorylating): QOZ81_001851.
7) 3-Phospho-D-glyceroyl phosphate <=> 3-Phospho-D-glycerate. Reaction R01512.
8) 3-Phospho-D-glycerate <=> 2-Phospho-D-glycerate. 2-Phospho-D-glycerate <=> 3-Phospho-D-glycerate (R01518, EC 5.4.2.12). Catalysed by 2,3-bisphosphoglycerate-independent phosphoglycerate mutase: gpmI (QOZ81_002515).
9) 2-Phospho-D-glycerate <=> Phosphoenolpyruvate. 2-Phospho-D-glycerate <=> Phosphoenolpyruvate + H2O (R00658, EC 4.2.1.11). Catalysed by enolase 1/2/3: eno (QOZ81_000107).
10) Phosphoenolpyruvate => Pyruvate. ATP + Pyruvate <=> ADP + Phosphoenolpyruvate (R00200, EC 2.7.1.40). Catalysed by pyruvate kinase: pyk (QOZ81_001848).

Pentose phosphate pathway, non-oxidative phase, fructose-6P => ribose-5P (module M00007, complete in this genome)
1) D-Fructose 6-phosphate + D-Glyceraldehyde 3-phosphate <=> D-Erythrose 4-phosphate + D-Xylulose 5-phosphate. Reaction R01067.
2) D-Erythrose 4-phosphate + D-Fructose 6-phosphate <=> Sedoheptulose 7-phosphate + D-Glyceraldehyde 3-phosphate. Sedoheptulose 7-phosphate + D-Glyceraldehyde 3-phosphate <=> D-Erythrose 4-phosphate + D-Fructose 6-phosphate (R08575, EC 2.2.1.2). Catalysed by transaldolase: fsa (QOZ81_000062).
3) Sedoheptulose 7-phosphate + D-Glyceraldehyde 3-phosphate <=> D-Ribose 5-phosphate + D-Xylulose 5-phosphate. Reaction R01641.
4) D-Xylulose 5-phosphate <=> D-Ribulose 5-phosphate. D-Ribulose 5-phosphate <=> D-Xylulose 5-phosphate (R01529, EC 5.1.3.1). Catalysed by ribulose-phosphate 3-epimerase: rpe (QOZ81_001936).
5) D-Ribulose 5-phosphate <=> D-Ribose 5-phosphate. D-Ribose 5-phosphate <=> D-Ribulose 5-phosphate (R01056, EC 5.3.1.6). Catalysed by ribose 5-phosphate isomerase B: QOZ81_000137.

Pyruvate oxidation, pyruvate => acetyl-CoA (module M00307, complete in this genome)
1) Pyruvate + Thiamin diphosphate => 2-(alpha-Hydroxyethyl)thiamine diphosphate. Reaction R00014.
2) 2-(alpha-Hydroxyethyl)thiamine diphosphate + Enzyme N6-(lipoyl)lysine => [Dihydrolipoyllysine-residue acetyltransferase] S-acetyldihydrolipoyllysine + Thiamin diphosphate. Reaction R03270.
3) [Dihydrolipoyllysine-residue acetyltransferase] S-acetyldihydrolipoyllysine => Acetyl-CoA + Enzyme N6-(dihydrolipoyl)lysine. Reaction R02569.
Alternative to steps 1-3: Pyruvate => Acetyl-CoA. Pyruvate + CoA + NAD+ <=> Acetyl-CoA + CO2 + NADH + H+ (R00209, EC 1.2.1.104). Catalysed by dihydrolipoyl dehydrogenase: lpdA (QOZ81_003070). Alternatively: 2 Reduced ferredoxin + Acetyl-CoA + CO2 + 2 H+ <=> 2 Oxidized ferredoxin + Pyruvate + CoA (R01196, EC 1.2.7.1, 1.2.7.11). Catalysed by 2-oxoglutarate/2-oxoacid ferredoxin oxidoreductase subunit alpha: QOZ81_002386; pyruvate-ferredoxin/flavodoxin oxidoreductase: nifJ (QOZ81_000413). Alternatively: Pyruvate + CoA + Oxidized flavodoxin <=> Acetyl-CoA + CO2 + Reduced flavodoxin (R10866, EC 1.2.8.1). Catalysed by pyruvate-ferredoxin/flavodoxin oxidoreductase: nifJ.
4) Enzyme N6-(dihydrolipoyl)lysine => Enzyme N6-(lipoyl)lysine. Enzyme N6-(dihydrolipoyl)lysine + NAD+ <=> Enzyme N6-(lipoyl)lysine + NADH + H+ (R07618, EC 1.8.1.4). Catalysed by dihydrolipoyl dehydrogenase: lpdA.

Citrate cycle, first carbon oxidation, oxaloacetate => 2-oxoglutarate (module M00010, complete in this genome)
1) Oxaloacetate + Acetyl-CoA <=> Citrate. Reaction R00351.
2) Citrate => Isocitrate. Citrate <=> cis-Aconitate + H2O (R01325, EC 4.2.1.3). Catalysed by aconitate hydratase 2 / 2-methylisocitrate dehydratase: acnB (QOZ81_000876). Then: Isocitrate <=> cis-Aconitate + H2O (R01900, EC 4.2.1.3). Catalysed by aconitate hydratase 2 / 2-methylisocitrate dehydratase: acnB. Alternatively: Citrate <=> Isocitrate (R01324, EC 4.2.1.3). Catalysed by aconitate hydratase 2 / 2-methylisocitrate dehydratase: acnB.
3) Isocitrate => 2-Oxoglutarate. Isocitrate + NADP+ <=> Oxalosuccinate + NADPH + H+ (R01899, EC 1.1.1.42). Catalysed by isocitrate dehydrogenase: QOZ81_001683. Then: Oxalosuccinate <=> 2-Oxoglutarate + CO2 (R00268, EC 1.1.1.42). Catalysed by isocitrate dehydrogenase: QOZ81_001683. Alternatively: Isocitrate + NADP+ <=> 2-Oxoglutarate + CO2 + NADPH + H+ (R00267, EC 1.1.1.42). Catalysed by isocitrate dehydrogenase: QOZ81_001683.

Phosphate acetyltransferase-acetate kinase pathway, acetyl-CoA => acetate (module M00579, complete in this genome)
1) Acetyl-CoA <=> Acetyl phosphate. Acetyl-CoA + Orthophosphate <=> CoA + Acetyl phosphate (R00230, EC 2.3.1.8). Catalysed by phosphate acetyltransferase: pta (QOZ81_001564).
2) Acetyl phosphate <=> Acetate. ATP + Acetate <=> ADP + Acetyl phosphate (R00315, EC 2.7.2.1). Catalysed by acetate kinase: QOZ81_001883.

Reductive pentose phosphate cycle (Calvin cycle) (module M00165, partly present)
1) CO2 + D-Ribulose 1,5-bisphosphate => 3-Phospho-D-glycerate. Reaction R00024.
2) 3-Phospho-D-glycerate <=> 3-Phospho-D-glyceroyl phosphate. Reaction R01512.
3) 3-Phospho-D-glyceroyl phosphate <=> D-Glyceraldehyde 3-phosphate. Reaction R01061 (QOZ81_001851), as in step 6 of module M00001.
4) D-Glyceraldehyde 3-phosphate <=> Glycerone phosphate. Reaction R01015 (tpiA), as in step 5 of module M00001.
5) D-Glyceraldehyde 3-phosphate + Glycerone phosphate <=> D-Fructose 1,6-bisphosphate. Reaction R01068 (fbaA), as in step 4 of module M00001.
6) D-Fructose 1,6-bisphosphate => D-Fructose 6-phosphate. D-Fructose 1,6-bisphosphate + H2O <=> D-Fructose 6-phosphate + Orthophosphate (R00762, EC 3.1.3.11). Catalysed by fructose-1,6-bisphosphatase II / sedoheptulose-1,7-bisphosphatase: glpX (QOZ81_001072).
7) D-Fructose 6-phosphate + D-Glyceraldehyde 3-phosphate <=> D-Erythrose 4-phosphate + D-Xylulose 5-phosphate. Reaction R01067.
8) D-Erythrose 4-phosphate + Glycerone phosphate => Sedoheptulose 1,7-bisphosphate. Sedoheptulose 1,7-bisphosphate <=> Glycerone phosphate + D-Erythrose 4-phosphate (R01829, EC 4.1.2.13). Catalysed by fructose-bisphosphate aldolase, class II: fbaA.
9) From the product of step 7: D-Erythrose 4-phosphate + D-Fructose 6-phosphate <=> Sedoheptulose 7-phosphate + D-Glyceraldehyde 3-phosphate. Reaction R08575 (fsa), as in step 2 of module M00007.
10) From the product of step 8: Sedoheptulose 1,7-bisphosphate => Sedoheptulose 7-phosphate. Sedoheptulose 1,7-bisphosphate + H2O <=> Sedoheptulose 7-phosphate + Orthophosphate (R01845, EC 3.1.3.11, 3.1.3.37). Catalysed by fructose-1,6-bisphosphatase II / sedoheptulose-1,7-bisphosphatase: glpX.
11) Sedoheptulose 7-phosphate + D-Glyceraldehyde 3-phosphate <=> D-Ribose 5-phosphate + D-Xylulose 5-phosphate. Reaction R01641.
12) D-Ribose 5-phosphate <=> D-Ribulose 5-phosphate. Reaction R01056 (QOZ81_000137), as in step 5 of module M00007.
13) From the product of step 11: D-Xylulose 5-phosphate <=> D-Ribulose 5-phosphate. Reaction R01529 (rpe), as in step 4 of module M00007.
14) D-Ribulose 5-phosphate => D-Ribulose 1,5-bisphosphate. Reaction R01523.

Glycine cleavage system (module M00621, partly present)
1) Glycine + Lipoylprotein <=> [Protein]-S8-aminomethyldihydrolipoyllysine + CO2 (R03425, EC 1.4.4.2). Catalysed by glycine cleavage system P protein (glycine dehydrogenase) subunit 1: gcvPA (QOZ81_000140).
2) [Protein]-S8-aminomethyldihydrolipoyllysine + Tetrahydrofolate <=> Dihydrolipoylprotein + 5,10-Methylenetetrahydrofolate + Ammonia (R04125, EC 2.1.2.10). Catalysed by glycine cleavage system T protein (aminomethyltransferase): gcvT (QOZ81_001661).
3) Dihydrolipoylprotein => Lipoylprotein. Dihydrolipoylprotein + NAD+ <=> Lipoylprotein + NADH + H+ (R03815, EC 1.8.1.4). Catalysed by dihydrolipoyl dehydrogenase: lpdA.
4) From the substrate of step 2: Glycine + Tetrahydrofolate => Ammonia + 5,10-Methylenetetrahydrofolate. Glycine + Tetrahydrofolate + NAD+ <=> 5,10-Methylenetetrahydrofolate + Ammonia + CO2 + NADH + H+ (R01221, EC 1.4.1.27). Catalysed by glycine cleavage system P protein (glycine dehydrogenase) subunit 1: gcvPA; dihydrolipoyl dehydrogenase: lpdA; glycine cleavage system T protein (aminomethyltransferase): gcvT; glycine cleavage system H protein: gcvH (QOZ81_001662).

Serine biosynthesis, glycerate-3P => serine (module M00020, partly present)
1) 3-Phospho-D-glycerate => 3-Phosphonooxypyruvate. 3-Phospho-D-glycerate + NAD+ <=> 3-Phosphonooxypyruvate + NADH + H+ (R01513, EC 1.1.1.95). Catalysed by D-3-phosphoglycerate dehydrogenase / 2-oxoglutarate reductase: serA (QOZ81_003074).
2) 3-Phosphonooxypyruvate => O-Phospho-L-serine. O-Phospho-L-serine + 2-Oxoglutarate <=> 3-Phosphonooxypyruvate + L-Glutamate (R04173, EC 2.6.1.52). Catalysed by phosphoserine aminotransferase: serC (QOZ81_000647).
3) O-Phospho-L-serine => L-Serine. Reaction R00582.

C4-dicarboxylic acid cycle, NADP - malic enzyme type (module M00172, partly present)
1) Phosphoenolpyruvate => Oxaloacetate. Orthophosphate + Oxaloacetate <=> H2O + Phosphoenolpyruvate + CO2 (R00345, EC 4.1.1.31). Catalysed by phosphoenolpyruvate carboxylase: ppc (QOZ81_001312).
2) Oxaloacetate <=> (S)-Malate. Reaction R00343.
3) (S)-Malate <=> Pyruvate + CO2. Reaction R00216.
4) Pyruvate => Phosphoenolpyruvate. ATP + Pyruvate + Orthophosphate <=> AMP + Phosphoenolpyruvate + Diphosphate (R00206, EC 2.7.9.1). Catalysed by pyruvate, orthophosphate dikinase: ppdK (QOZ81_001168).

Further reactions
Acetyl-CoA => Malonyl-CoA. ATP + Acetyl-CoA + HCO3- <=> ADP + Orthophosphate + Malonyl-CoA (R00742, EC 6.4.1.2). Catalysed by acetyl-CoA carboxylase carboxyl transferase subunit beta: accD (QOZ81_000112).
(S)-Methylmalonyl-CoA => (R)-Methylmalonyl-CoA. (R)-Methylmalonyl-CoA <=> (S)-Methylmalonyl-CoA (R02765, EC 5.1.99.1). Catalysed by methylmalonyl-CoA/ethylmalonyl-CoA epimerase: mce (QOZ81_002734).
Acetoacetyl-CoA <=> Acetyl-CoA. 2 Acetyl-CoA <=> CoA + Acetoacetyl-CoA (R00238, EC 2.3.1.9). Catalysed by acetyl-CoA C-acetyltransferase: QOZ81_001379.
Succinate <=> Succinyl-CoA. ATP + Succinate + CoA <=> ADP + Orthophosphate + Succinyl-CoA (R00405, EC 6.2.1.5). Catalysed by succinyl-CoA synthetase alpha subunit: sucD (QOZ81_001756); succinyl-CoA synthetase beta subunit: sucC (QOZ81_001757).
(2S)-Ethylmalonyl-CoA <=> (2R)-Ethylmalonyl-CoA (R09979, EC 5.1.99.1). Catalysed by methylmalonyl-CoA/ethylmalonyl-CoA epimerase: mce.
Succinyl-CoA <=> 2-Oxoglutarate. 2 Reduced ferredoxin + Succinyl-CoA + CO2 + 2 H+ <=> 2 Oxidized ferredoxin + 2-Oxoglutarate + CoA (R01197, EC 1.2.7.11, 1.2.7.3). Catalysed by 2-oxoglutarate/2-oxoacid ferredoxin oxidoreductase subunit alpha: QOZ81_002386.
Acetate => Acetyl-CoA. ATP + Acetate + CoA <=> AMP + Diphosphate + Acetyl-CoA (R00235, EC 6.2.1.1). Catalysed by acetyl-CoA synthetase: acs (QOZ81_000890).
10-Formyltetrahydrofolate => 5,10-Methenyltetrahydrofolate. 5,10-Methenyltetrahydrofolate + H2O <=> 10-Formyltetrahydrofolate + H+ (R01655, EC 3.5.4.9). Catalysed by methylenetetrahydrofolate dehydrogenase (NADP+) / methenyltetrahydrofolate cyclohydrolase: folD (QOZ81_002846).
5,10-Methenyltetrahydrofolate => 5,10-Methylenetetrahydrofolate. 5,10-Methylenetetrahydrofolate + NADP+ <=> 5,10-Methenyltetrahydrofolate + NADPH (R01220, EC 1.5.1.5). Catalysed by methylenetetrahydrofolate dehydrogenase (NADP+) / methenyltetrahydrofolate cyclohydrolase: folD.
O-Acetyl-L-serine + Hydrogen sulfide => L-Cysteine. O-Acetyl-L-serine + Hydrogen sulfide <=> L-Cysteine + Acetate (R00897, EC 2.5.1.47). Catalysed by cysteine synthase: cysK (QOZ81_002189).
2-Oxoglutarate <=> L-Glutamate. L-Glutamate + NADP+ + H2O <=> 2-Oxoglutarate + Ammonia + NADPH + H+ (R00248, EC 1.4.1.3). Catalysed by glutamate dehydrogenase (NAD(P)+): QOZ81_003041.
(Z)-But-2-ene-1,2,3-tricarboxylate <=> (2S,3R)-3-Hydroxybutane-1,2,3-tricarboxylate. (2S,3R)-3-Hydroxybutane-1,2,3-tricarboxylate <=> (Z)-But-2-ene-1,2,3-tricarboxylate + H2O (R04425, EC 4.2.1.99). Catalysed by aconitate hydratase 2 / 2-methylisocitrate dehydratase: acnB.
Isocitrate => Glyoxylate. Isocitrate <=> Succinate + Glyoxylate (R00479, EC 4.1.3.1). Catalysed by isocitrate/methylisocitrate lyase: aceA (QOZ81_002971).
(S)-3-Hydroxybutanoyl-CoA <=> Acetoacetyl-CoA. (S)-3-Hydroxybutanoyl-CoA + NADP+ <=> Acetoacetyl-CoA + NADPH + H+ (R01976, EC 1.1.1.157). Catalysed by 3-hydroxybutyryl-CoA dehydrogenase: QOZ81_001870.
2-Oxoglutarate => Succinyl-CoA. 2-Oxoglutarate + CoA + NAD+ <=> Succinyl-CoA + CO2 + NADH + H+ (R08549, EC 1.2.1.105). Catalysed by dihydrolipoyl dehydrogenase: lpdA.
L-Serine => Ammonia + Pyruvate. L-Serine <=> Pyruvate + Ammonia (R00220, EC 4.3.1.19). Catalysed by threonine dehydratase: ilvA (QOZ81_001821).
Formate => CO2. Formate + NAD+ <=> H+ + CO2 + NADH (R00519, EC 1.17.1.9). Catalysed by formate dehydrogenase iron-sulfur subunit: QOZ81_001116.

Modules complete in this genome
Cysteine biosynthesis, serine => cysteine (M00021)
Citrate cycle, first carbon oxidation, oxaloacetate => 2-oxoglutarate (M00010)
Glyoxylate cycle (M00012)
Glycolysis, core module involving three-carbon compounds (M00002)
Glycolysis (Embden-Meyerhof pathway), glucose => pyruvate (M00001)
Pentose phosphate pathway, non-oxidative phase, fructose-6P => ribose-5P (M00007)
Phosphate acetyltransferase-acetate kinase pathway, acetyl-CoA => acetate (M00579)
Pyruvate oxidation, pyruvate => acetyl-CoA (M00307)
CAM (Crassulacean acid metabolism), light (M00169)
